One subsystem of Path2Models BMID000000141060, a genome-scale metabolic model of Burkholderia pseudomallei (strain 668): 45 reactions and 103 genes.
The model assigns no subsystems; reactions are grouped by the KEGG pathway of their KEGG reaction, so a group may be only a fragment of its pathway. Arrows are two-way because the pipeline did not curate directions.

1. Acetyl-CoA:acetyl-CoA C-acetyltransferase, EC 2.3.1.16, 2.3.1.9
   CoA + acetoacetyl-CoA(4-) <-> 2 acetyl-CoA(4-)  (intracellular)
   Genes: BURPS668_0074 or BURPS668_0396 or BURPS668_2160 or BURPS668_2165 or BURPS668_2292

2. Acetate:CoA ligase (ADP-forming), EC 6.2.1.13
   CoA + acetate + ATP <-> acetyl-CoA(4-) + ADP + phosphate  (intracellular)
   Genes: BURPS668_A2999 or BURPS668_1509 or BURPS668_A0628 or BURPS668_A0919

3. acetyl-CoA:enzyme N6-(dihydrolipoyl)lysine S-acetyltransferase, EC 2.3.1.12
   dihydrolipoylprotein + acetyl-CoA(4-) <-> CoA + [Dihydrolipoyllysine-residue acetyltransferase] S-acetyldihydrolipoyllysine  (intracellular)
   Genes: BURPS668_2611 or BURPS668_1752 or BURPS668_2610 or BURPS668_2612 or BURPS668_A2462 or BURPS668_A3190

4. R03270, EC 1.2.4.1
   H(+) + [Dihydrolipoyllysine-residue acetyltransferase] S-acetyldihydrolipoyllysine + Thiamine diphosphate <-> 2-Hydroxyethyl-ThPP + Enzyme N6-(lipoyl)lysine  (intracellular)
   Genes: BURPS668_2612 or BURPS668_A2462 or BURPS668_1752 or BURPS668_2610 or BURPS668_2611 or BURPS668_A3190

5. pyruvate:thiamin diphosphate acetaldehydetransferase (decarboxylating), EC 1.2.4.1, 2.2.1.6, 4.1.1.1
   H(+) + H(+) + pyruvate + Thiamine diphosphate <-> CO(2) + 2-Hydroxyethyl-ThPP  (intracellular)
   Genes: BURPS668_2612 or BURPS668_A2462 or BURPS668_1274 or BURPS668_1275 or BURPS668_3933 or BURPS668_A0654 or BURPS668_A1313 or BURPS668_A2696 or BURPS668_1752 or BURPS668_2610 or BURPS668_2611 or BURPS668_A3190 or MetaCyc_GJ9C_6227_MONOMER or MetaCyc_GJ9C_2606_MONOMER

6. GTP:oxaloacetate carboxy-lyase (adding GTP;phosphoenolpyruvate-forming), EC 4.1.1.32
   H(+) + oxaloacetate + GTP <-> CO(2) + GDP(2-) + phosphoenolpyruvate  (intracellular)
   Genes: BURPS668_1446 or BURPS668_1069 or MetaCyc_GJ9C_1444_MONOMER

7. ITP:oxaloacetate carboxy-lyase (adding ITP; phosphoenolpyruvate-forming), EC 4.1.1.32, 4.1.1.49
   H(+) + CO(2) + phosphoenolpyruvate + IDP <-> ITP(3-) + oxaloacetate  (intracellular)
   Genes: BURPS668_1446 or BURPS668_1069

8. (S)-malate:NAD+ oxidoreductase, EC 1.1.1.299, 1.1.1.37, 1.1.1.38
   H(+) + NADH(2-) + oxaloacetate <-> NAD(+) + (S)-malate  (intracellular)
   Genes: BURPS668_A2474 or MetaCyc_GJ9C_6396_MONOMER

9. (S)-malate hydro-lyase (fumarate-forming), EC 4.2.1.2
   H2O + fumarate(2-) <-> (S)-malate  (intracellular)
   Genes: BURPS668_2826 or BURPS668_A0624 or MetaCyc_GJ9C_4608_MONOMER or MetaCyc_GJ9C_2820_MONOMER

10. (S)-malate:NAD+ oxidoreductase (decarboxylating), EC 1.1.1.38, 1.1.1.39, 1.1.1.40, 4.1.1.3
   NAD(+) + (S)-malate <-> NADH(2-) + CO(2) + pyruvate  (intracellular)
   Genes: BURPS668_0794 or BURPS668_3439 or BURPS668_3788 or MetaCyc_GJ9C_3432_MONOMER or MetaCyc_GJ9C_4550_MONOMER or MetaCyc_GJ9C_793_MONOMER

11. phosphate:oxaloacetate carboxy-lyase (adding phosphate;phosphoenolpyruvate-forming), EC 4.1.1.31
   H(+) + oxaloacetate + phosphate <-> CO(2) + H2O + phosphoenolpyruvate  (intracellular)
   Genes: BURPS668_1069 or BURPS668_1446

12. (S)-Malate:NADP+ oxidoreductase(oxaloacetate-decarboxylating), EC 1.1.1.38, 1.1.1.39, 1.1.1.40, 4.1.1.3
   CO(2) + pyruvate + NADPH <-> NADP(+) + (S)-malate  (intracellular)
   Genes: BURPS668_3439 or BURPS668_3788 or MetaCyc_GJ9C_4550_MONOMER or MetaCyc_GJ9C_3780_MONOMER

13. acetyl-CoA:glyoxylate C-acetyltransferase (thioester-hydrolysing, carboxymethyl-forming), EC 2.3.3.9, 4.1.3.2
   H2O + acetyl-CoA(4-) + glyoxylate <-> H(+) + CoA + (S)-malate  (intracellular)
   Genes: BURPS668_2475 or MetaCyc_GJ9C_2469_MONOMER

14. (S)-Lactate:oxaloacetate oxidoreductase, EC 1.1.99.7
   pyruvate + (S)-malate <-> (S)-lactate + oxaloacetate  (intracellular)
   Genes: BURPS668_A2199 or BURPS668_A2580 or BURPS668_A2990

15. (S)-Lactate:ferricytochrome-c 2-oxidoreductase, EC 1.1.2.3
   2 H(+) + pyruvate + 2 ferrocytochrome c <-> (S)-lactate + 2 ferricytochrome c  (intracellular)
   Genes: BURPS668_A2199 or BURPS668_A2580 or BURPS668_A2990

16. (R)-Lactate:ferricytochrome-c 2-oxidoreductase, EC 1.1.2.4
   2 H(+) + pyruvate + 2 ferrocytochrome c <-> 2 ferricytochrome c + (R)-lactate  (intracellular)
   Genes: BURPS668_3295 or BURPS668_A1873

17. (R)-Lactate:NAD+ oxidoreductase, EC 1.1.1.28
   H(+) + NADH(2-) + pyruvate <-> (R)-lactate + NAD(+)  (intracellular)
   Genes: BURPS668_3168 or MetaCyc_GJ9C_3161_MONOMER

18. (R)-S-Lactoylglutathione hydrolase, EC 3.1.2.6
   H(+) + (R)-lactate + glutathione <-> (R)-S-lactoylglutathionate(1-) + H2O  (intracellular)
   Genes: BURPS668_1468 or MetaCyc_GJ9C_862_MONOMER

19. (R)-S-Lactoylglutathione methylglyoxal-lyase (isomerizing), EC 4.4.1.5
   methylglyoxal + glutathione <-> (R)-S-lactoylglutathionate(1-)  (intracellular)
   Genes: BURPS668_0697 or MetaCyc_GJ9C_696_MONOMER

20. Acetaldehyde:NAD+ oxidoreductase, EC 1.17.1.4, 1.2.1.18, 1.2.1.19, 1.2.1.21, 1.2.1.22, 1.2.1.24, 1.2.1.28, 1.2.1.3, 1.2.1.31, 1.2.1.32, 1.2.1.36, 1.2.1.39, 1.2.1.41, 1.2.1.46, 1.2.1.47, 1.2.1.48, 1.2.1.5, 1.2.1.69, 1.2.1.8, 1.5.1.12
   H2O + acetaldehyde + NAD(+) <-> 2 H(+) + NADH(2-) + acetate  (intracellular)
   Genes: BURPS668_1077 or BURPS668_2129 or BURPS668_3936 or BURPS668_A0531 or BURPS668_A2080 or MetaCyc_GJ9C_4551_MONOMER or MetaCyc_GJ9C_4716_MONOMER or MetaCyc_GJ9C_4882_MONOMER or MetaCyc_GJ9C_5276_MONOMER or MetaCyc_GJ9C_6613_MONOMER or MetaCyc_GJ9C_2124_MONOMER

21. ATP:acetate phosphotransferase, EC 2.7.2.1, 2.7.2.15
   acetyl phosphate(2-) + ADP <-> acetate + ATP  (intracellular)
   Genes: BURPS668_A2799 or MetaCyc_GJ9C_6717_MONOMER

22. pyruvate:ubiquinone oxidoreductase, EC 1.2.5.1
   H2O + pyruvate + Ubiquinone <-> CO(2) + acetate + Ubiquinol  (intracellular)
   Genes: BURPS668_0772 or BURPS668_A2302

23. ATP:acetate adenylyltransferase, EC 6.2.1.1
   H(+) + acetate + ATP <-> diphosphate(3-) + acetyl AMP  (intracellular)
   Genes: BURPS668_1509 or BURPS668_A0628 or BURPS668_A0919

24. acetyl adenylate:CoA acetyltransferase, EC 6.2.1.1
   H(+) + AMP + acetyl-CoA(4-) <-> CoA + acetyl AMP  (intracellular)
   Genes: BURPS668_1509 or BURPS668_A0628 or BURPS668_A0919

25. diphosphate:acetate phosphotransferase, EC 2.7.2.12
   acetyl phosphate(2-) + phosphate <-> diphosphate(3-) + acetate  (intracellular)
   Genes: BURPS668_A2799

26. Acetaldehyde:NADP+ oxidoreductase, EC 1.2.1.3, 1.2.1.4, 1.2.1.5
   H2O + NADP(+) + acetaldehyde <-> 2 H(+) + acetate + NADPH  (intracellular)
   Genes: BURPS668_1077 or BURPS668_2129 or BURPS668_3936 or BURPS668_A0531 or BURPS668_A2080

27. Acetyl phosphate phosphohydrolase, EC 3.6.1.7
   H2O + acetyl phosphate(2-) <-> H(+) + acetate + phosphate  (intracellular)
   Genes: BURPS668_A3047

28. Acetyl-CoA hydrolase, EC 3.1.2.1
   H2O + acetyl-CoA(4-) <-> H(+) + CoA + acetate  (intracellular)
   Genes: MetaCyc_GJ9C_4765_MONOMER

29. pyruvate:ferredoxin 2-oxidoreductase (CoA-acetylating), EC 1.2.7.-, 1.2.7.1
   H(+) + CO(2) + reduced ferredoxin + acetyl-CoA(4-) <-> CoA + oxidized ferredoxin + pyruvate  (intracellular)
   Genes: BURPS668_1752 or BURPS668_2610 or BURPS668_2611 or BURPS668_2612 or BURPS668_A2462 or BURPS668_A3190

30. ATP:pyruvate 2-O-phosphotransferase, EC 2.7.1.40
   pyruvate + ATP <-> H(+) + ADP + phosphoenolpyruvate  (intracellular)
   Genes: BURPS668_0835 or BURPS668_A0263 or BURPS668_2193 or BURPS668_2415 or MetaCyc_GJ9C_4261_MONOMER or MetaCyc_GJ9C_834_MONOMER

31. ATP:pyruvate,water phosphotransferase, EC 2.7.9.2
   H2O + pyruvate + ATP <-> 2 H(+) + AMP + phosphoenolpyruvate + phosphate  (intracellular)
   Genes: BURPS668_2415 or BURPS668_0835 or BURPS668_A0263 or MetaCyc_GJ9C_2409_MONOMER

32. NTP:pyruvate O2-phosphotransferase, EC 2.7.1.40
   pyruvate + ribonucleoside triphosphate <-> ribonucleoside diphosphate + phosphoenolpyruvate  (intracellular)
   Genes: BURPS668_0835 or BURPS668_A0263 or BURPS668_2415

33. ATP:oxaloacetate carboxy-lyase (transphosphorylating;phosphoenolpyruvate-forming), EC 4.1.1.49
   CO(2) + ADP + phosphoenolpyruvate <-> ATP + oxaloacetate  (intracellular)
   Genes: BURPS668_1069 or BURPS668_1446

34. (S)-malate:NADP+ oxidoreductase, EC 1.1.1.299, 1.1.1.82
   H(+) + oxaloacetate + NADPH <-> NADP(+) + (S)-malate  (intracellular)
   Genes: BURPS668_A2474 or MetaCyc_GJ9C_4550_MONOMER

35. Pyruvate:carbon-dioxide ligase (ADP-forming), EC 6.4.1.1
   pyruvate + ATP + bicarbonate <-> H(+) + oxaloacetate + ADP + phosphate  (intracellular)
   Genes: MetaCyc_GJ9C_3459_MONOMER

36. (S)-Lactate:NAD+ oxidoreductase, EC 1.1.1.27
   H(+) + NADH(2-) + pyruvate <-> (S)-lactate + NAD(+)  (intracellular)
   Genes: BURPS668_A2199 or BURPS668_A2580 or BURPS668_A2990 or MetaCyc_GJ9C_4550_MONOMER or MetaCyc_GJ9C_6902_MONOMER

37. (S)-lactaldehyde:NAD+ oxidoreductase, EC 1.2.1.-, 1.2.1.21, 1.2.1.22
   H2O + (S)-lactaldehyde + NAD(+) <-> 2 H(+) + NADH(2-) + (S)-lactate  (intracellular)

38. enzyme N6-(dihydrolipoyl)lysine:NAD+ oxidoreductase, EC 1.8.1.4
   H(+) + NADH(2-) + Enzyme N6-(lipoyl)lysine <-> dihydrolipoylprotein + NAD(+)  (intracellular)
   Genes: BURPS668_1752 or BURPS668_2610 or BURPS668_A3190 or BURPS668_1750 or BURPS668_1751 or BURPS668_A3191 or BURPS668_A3192 or BURPS668_A3193 or BURPS668_2611 or BURPS668_2612 or BURPS668_A2462

39. acetaldehyde:NAD+ oxidoreductase (CoA-acetylating), EC 1.2.1.10
   H(+) + NADH(2-) + acetyl-CoA(4-) <-> CoA + acetaldehyde + NAD(+)  (intracellular)
   Genes: BURPS668_A2591 or MetaCyc_GJ9C_4551_MONOMER or MetaCyc_GJ9C_2124_MONOMER or MetaCyc_GJ9C_6510_MONOMER or MetaCyc_GJ9C_3928_MONOMER

40. (R)-Lactaldehyde:NAD+ oxidoreductase, EC 1.1.1.21, 1.1.1.78, 1.1.1.79
   H(+) + NADH(2-) + methylglyoxal <-> NAD(+) + (R)-lactaldehyde  (intracellular)
   Genes: BURPS668_0354

41. Acetyl-CoA:formate C-acetyltransferase, EC 1.97.1.4, 2.3.1.54
   CoA + pyruvate <-> acetyl-CoA(4-) + formate  (intracellular)
   Genes: BURPS668_1752 or BURPS668_2610 or BURPS668_2611 or BURPS668_2612 or BURPS668_A2462 or BURPS668_A3190

42. Acetyl-CoA:carbon-dioxide ligase (ADP-forming), EC 6.4.1.2
   H(+) + malonyl-CoA(5-) + ADP + phosphate <-> acetyl-CoA(4-) + ATP + bicarbonate  (intracellular)
   Genes: BURPS668_2543 or BURPS668_3465 or BURPS668_3466 or BURPS668_A0364 or BURPS668_A2442

43. acetyl-CoA:3-methyl-2-oxobutanoate C-acetyltransferase (thioester-hydrolysing, carboxymethyl-forming), EC 2.3.3.13, 4.1.3.12
   H2O + acetyl-CoA(4-) + 3-methyl-2-oxobutanoate <-> H(+) + CoA + (2S)-2-isopropylmalate(2-)  (intracellular)
   Genes: BURPS668_0551 or BURPS668_1279 or MetaCyc_GJ9C_550_MONOMER or MetaCyc_GJ9C_1277_MONOMER

44. acetyl-CoA:phosphate acetyltransferase, EC 2.3.1.8
   CoA + acetyl phosphate(2-) <-> acetyl-CoA(4-) + phosphate  (intracellular)
   Genes: BURPS668_A2798 or MetaCyc_GJ9C_6716_MONOMER

45. Succinate:ubiquinone oxidoreductase, EC 1.3.5.1
   succinate(2-) + Ubiquinone <-> Ubiquinol + fumarate(2-)  (intracellular)
   Genes: BURPS668_A2469 or BURPS668_A2470 or BURPS668_A2471 or BURPS668_A2472 or BURPS668_A3178

Subsystem: Pyruvate metabolism